AGORA2 Streptococcus agalactiae FSL S3 128: Vitamin B6 metabolism
Organism: Streptococcus agalactiae FSL S3 128
8 reactions and 8 genes.

- D-Erythrose 4-phosphate + Water + Nicotinamide adenine dinucleotide ⇌ 4-Phospho-D-erythronate + 2 proton + Nicotinamide adenine dinucleotide - reduced in the cytosol. Erythrose 4-phosphate dehydrogenase (EC 1.2.1.72), encoded by 1154791.3.49.peg.
- 4-Phospho-D-erythronate + Nicotinamide adenine dinucleotide ⇌ proton + Nicotinamide adenine dinucleotide - reduced + 2-Oxo-3-hydroxy-4-phosphobutanoate in the cytosol. Erythronate 4-phosphate (4per) dehydrogenase (EC 1.1.1.290), encoded by 1154791.3.822_4.peg.
- L-glutamate + 2-Oxo-3-hydroxy-4-phosphobutanoate ⇌ 2-Oxoglutarate + O-Phospho-4-hydroxy-L-threonine in the cytosol. O-Phospho-4-hydroxy-L-threonine:2-oxoglutarate aminotransferase (EC 2.6.1.52), encoded by 1154791.3.824.peg.
- Water + O-Phospho-4-hydroxy-L-threonine → 4-Hydroxy-L-threonine + hydrogenphosphate in the cytosol. 4-Hydroxy-L-threonine synthase (EC 4.2.3.1), encoded by WP_001029131.1 or SAG0033_RS0108875.
- Glyceraldehyde 3-phosphate + L-glutamine + D-ribulose 5-phosphate(2-) → L-glutamate + 3 Water + proton + hydrogenphosphate + Pyridoxal 5-phosphate in the cytosol. Pyridoxine biosynthesis glutamine amidotransferase (EC 2.4.2.-), no gene assigned.
- ATP + Pyridoxamine → ADP + proton + Pyridoxamine 5-phosphate in the cytosol. Pyridoxamine Kinase (EC 2.7.1.35), encoded by WP_001220331.1 or SAG0033_RS0108675.
- ATP + Pyridoxal → ADP + proton + Pyridoxal 5-phosphate in the cytosol. Pyridoxal Kinase (EC 2.7.1.35), encoded by 1154791.3.153_12.peg.
- ATP + Pyridoxine → ADP + proton + Pyridoxine 5-phosphate in the cytosol. Pyridoxine Kinase (EC 2.7.1.35), encoded by SAG0033_RS0108675 or WP_001220331.1.